Path2Models BMID000000142338: Ubiquinone and other terpenoid-quinone biosynthesis
Organism: Escherichia coli (strain B / BL21-DE3)
29 reactions and 34 genes.
The model assigns no subsystems; reactions are grouped by the KEGG pathway of their KEGG reaction, so a group may be only a fragment of its pathway. Arrows are two-way because the pipeline did not curate directions.

1. 4-(2-carboxyphenyl)-4-oxobutanoyl-CoA dehydratase (cyclizing), EC 4.1.3.36
   H2O + 1,4-dihydroxy-2-naphthoyl-CoA(4-) <-> H(+) + 4-(2'-carboxyphenyl)-4-oxobutyryl-CoA  (intracellular)
   Genes: ECD_02189 or MetaCyc_GIYE_2187_MONOMER

2. O-Succinylbenzoate:CoA ligase (AMP-forming), EC 6.2.1.26
   diphosphate(3-) + AMP + 4-(2'-carboxyphenyl)-4-oxobutyryl-CoA <-> CoA + 2-succinatobenzoate + ATP  (intracellular)
   Genes: ECD_02187 or MetaCyc_GIYE_2185_MONOMER

3. (1R,6R)-6-hydroxy-2-succinylcyclohexa-2,4-diene-1-carboxylate hydrolyase (2-succinylbenzoate-forming), EC 4.2.1.113
   2-succinatobenzoate + H2O <-> (1R,6R)-2-(3-carboxylatopropanoyl)-6-hydroxycyclohexa-2,4-diene-1-carboxylate  (intracellular)
   Genes: ECD_02188 or MetaCyc_GIYE_2186_MONOMER

4. 2-succinyl-6-hydroxy-2,4-cyclohexadiene-1-carboxylate synthase, EC 4.2.99.20
   (1R,6R)-2-(3-carboxylatopropanoyl)-6-hydroxycyclohexa-2,4-diene-1-carboxylate + pyruvate <-> 2-succinyl-5-enolpyruvyl-6-hydroxy-3-cyclohexene-1-carboxylate  (intracellular)
   Genes: ECD_02190 or MetaCyc_GIYE_2188_MONOMER

5. 2-succinyl-5-enolpyruvyl-6-hydroxy-3-cyclohexene-1-carboxylate synthase, EC 2.2.1.9
   H(+) + 2-oxoglutarate + isochorismate(2-) <-> CO(2) + 2-succinyl-5-enolpyruvyl-6-hydroxy-3-cyclohexene-1-carboxylate  (intracellular)
   Genes: ECD_02191 or MetaCyc_GIYE_2189_MONOMER

6. 4-hydroxy-3-polyprenylbenzoate carboxy-lyase, EC 4.1.1.-
   H(+) + 4-Hydroxy-3-polyprenylbenzoate <-> CO(2) + 2-Polyprenylphenol  (intracellular)
   Genes: ECD_02236 or ECD_03734

7. 2-polyprenylphenol,NADPH:oxygen oxidoreductase (6-hydroxylating)
   H2O + NADP(+) + 2-Polyprenyl-6-hydroxyphenol <-> H(+) + dioxygen + 2-Polyprenylphenol + NADPH  (intracellular)
   Genes: ECD_03728

8. R04987, EC 1.14.13.-
   3-(all-trans-octaprenyl)benzene-1,2-diol + H2O + NADP(+) <-> H(+) + 2-octaprenylphenol + dioxygen + NADPH  (intracellular)
   Genes: ECD_03728 or MetaCyc_GIYE_3759_MONOMER

9. 3-octaprenyl-4-hydroxybenzoate carboxy-lyase, EC 4.1.1.-
   H(+) + 4-hydroxy-3-octaprenylbenzoate <-> CO(2) + 2-octaprenylphenol  (intracellular)
   Genes: ECD_02236 or ECD_03734 or MetaCyc_GIYE_2234_MONOMER or MetaCyc_GIYE_3765_MONOMER

10. all-trans-polyprenyl diphosphate:1,4-dihydroxy-2-naphthoate polyprenyltransferase, EC 2.5.1.74
   1,4-dihydroxy-2-naphthoate + all-trans-Octaprenyl diphosphate <-> diphosphate(3-) + CO(2) + 2-Demethylmenaquinone  (intracellular)
   Genes: ECD_03815

11. S-adenosyl-L-methione:demethylmenaquinone methyltransferase, EC 2.1.1.163
   H(+) + S-adenosyl-L-homocysteine + Menaquinone <-> S-adenosyl-L-methionine + 2-Demethylmenaquinone  (intracellular)
   Genes: ECD_03726

12. S-adenosyl-L-methionine:3-polyprenylcatechol 1-O-methyltransferase, EC 2.1.1.222
   H(+) + S-adenosyl-L-homocysteine + 2-Polyprenyl-6-methoxyphenol <-> S-adenosyl-L-methionine + 2-Polyprenyl-6-hydroxyphenol  (intracellular)
   Genes: ECD_02158

13. S-adenosyl-L-methionine:3-(all-trans-octaprenyl)benzene-1,2-diol 2-O-methyltransferase, EC 2.1.1.222, 2.1.1.64
   H(+) + 2-methoxy-6-(all-trans-octaprenyl)phenol + S-adenosyl-L-homocysteine <-> S-adenosyl-L-methionine + 3-(all-trans-octaprenyl)benzene-1,2-diol  (intracellular)
   Genes: ECD_02158 or MetaCyc_GIYE_2156_MONOMER

14. R08781, EC 2.1.1.114, 2.1.1.64
   S-adenosyl-L-homocysteine + Ubiquinone <-> S-adenosyl-L-methionine + 2-Polyprenyl-3-methyl-5-hydroxy-6-methoxy-1,4-benzoquinone  (intracellular)
   Genes: ECD_02158

15. R08775, EC 1.14.13.-
   H2O + NADP(+) + 2-Polyprenyl-3-methyl-5-hydroxy-6-methoxy-1,4-benzoquinone <-> H(+) + dioxygen + NADPH + 2-Polyprenyl-3-methyl-6-methoxy-1,4-benzoquinone  (intracellular)
   Genes: ECD_00630

16. R08774, EC 2.1.1.201
   S-adenosyl-L-homocysteine + 2-Polyprenyl-3-methyl-6-methoxy-1,4-benzoquinone <-> S-adenosyl-L-methionine + 2-Polyprenyl-6-methoxy-1,4-benzoquinone  (intracellular)
   Genes: ECD_03726

17. R08773, EC 1.14.13.-
   H2O + 2-Polyprenyl-6-methoxy-1,4-benzoquinone <-> dioxygen + 2-Polyprenyl-6-methoxyphenol  (intracellular)
   Genes: ECD_02739

18. R04989, EC 1.14.13.-
   2-methoxy-6-(all-trans-octaprenyl)phenol + dioxygen + NADPH <-> 6-methoxy-2-octaprenyl-1,4-benzoquinone + H2O + NADP(+)  (intracellular)
   Genes: ECD_02739

19. methyltransferase, EC 2.1.1.163, 2.1.1.201
   H(+) + S-adenosyl-L-homocysteine + 2-Octaprenyl-3-methyl-6-methoxy-1,4-benzoquinone <-> S-adenosyl-L-methionine + 6-methoxy-2-octaprenyl-1,4-benzoquinone  (intracellular)
   Genes: ECD_03726

20. R05614, EC 2.1.1.64
   H(+) + S-adenosyl-L-homocysteine + Ubiquinone-8 <-> S-adenosyl-L-methionine + 5-hydroxy-6-methoxy-3-methyl-2-octaprenyl-1,4-benzoquinone  (intracellular)
   Genes: ECD_02158

21. 2-Octaprenyl-3-methyl-6-methoxy-1,4-benzoquinone ,NADPH2:oxygen oxidoreductase, EC 1.14.13.-
   H2O + NADP(+) + 5-hydroxy-6-methoxy-3-methyl-2-octaprenyl-1,4-benzoquinone <-> H(+) + dioxygen + NADPH + 2-Octaprenyl-3-methyl-6-methoxy-1,4-benzoquinone  (intracellular)
   Genes: ECD_00630

22. R06859, EC 2.1.1.163
   H(+) + Phylloquinone + S-adenosyl-L-homocysteine <-> S-adenosyl-L-methionine + demethylphylloquinone  (intracellular)
   Genes: ECD_03726

23. R06858, EC 2.5.1.-
   1,4-dihydroxy-2-naphthoate + Phytyl diphosphate <-> diphosphate(3-) + CO(2) + demethylphylloquinone  (intracellular)
   Genes: ECD_03815

24. Polyisopentenylpyrolinate:4-hydroxybenzoate nonaprenyltransferase, EC 2.5.1.-, 2.5.1.39
   H(+) + diphosphate(3-) + 4-Hydroxy-3-polyprenylbenzoate <-> 4-hydroxybenzoate + all-trans-Polyprenyl diphosphate  (intracellular)
   Genes: ECD_03912

25. chorismate pyruvate-lyase (4-hydroxybenzoate-forming), EC 4.1.3.40
   4-hydroxybenzoate + pyruvate <-> chorismate(2-)  (intracellular)
   Genes: ECD_03911 or MetaCyc_GIYE_3959_MONOMER

26. chorismate hydroxymutase, EC 5.4.4.2, 5.4.99.6
   chorismate(2-) <-> isochorismate(2-)  (intracellular)
   Genes: ECD_00560 or ECD_02192 or MetaCyc_GIYE_553_MONOMER or MetaCyc_GIYE_2190_MONOMER

27. all-trans-octaprenyl-diphosphate:4-hydroxybenzoate 3-octaprenyltransferase, EC 2.5.1.-, 2.5.1.39
   4-hydroxybenzoate + all-trans-Octaprenyl diphosphate <-> diphosphate(3-) + 4-hydroxy-3-octaprenylbenzoate  (intracellular)
   Genes: ECD_03912 or MetaCyc_GIYE_3960_MONOMER

28. L-tyrosine:2-oxoglutarate aminotransferase, EC 2.6.1.1, 2.6.1.5, 2.6.1.57, 2.6.1.9
   2-oxoglutarate + L-tyrosine zwitterion <-> 3-(4-hydroxyphenyl)pyruvate + L-glutamate  (intracellular)
   Genes: ECD_01923 or ECD_03926 or MetaCyc_GIYE_3974_MONOMER

29. 1,4-dihydroxy-2-naphthoyl-CoA hydrolase, EC 3.1.2.28
   H2O + 1,4-dihydroxy-2-naphthoyl-CoA(4-) <-> H(+) + CoA + 1,4-dihydroxy-2-naphthoate  (intracellular)
   Genes: MetaCyc_GIYE_696_MONOMER

Genes: ECD_02190, MetaCyc_GIYE_2188_MONOMER, ECD_02189, MetaCyc_GIYE_2187_MONOMER, ECD_02187, MetaCyc_GIYE_2185_MONOMER, ECD_02188, MetaCyc_GIYE_2186_MONOMER, ECD_02191, MetaCyc_GIYE_2189_MONOMER, ECD_02158, MetaCyc_GIYE_2156_MONOMER, ECD_03728, MetaCyc_GIYE_3759_MONOMER, ECD_02236, ECD_03734, MetaCyc_GIYE_2234_MONOMER, MetaCyc_GIYE_3765_MONOMER, ECD_03911, MetaCyc_GIYE_3959_MONOMER, ECD_00560, ECD_02192, MetaCyc_GIYE_553_MONOMER, MetaCyc_GIYE_2190_MONOMER, ECD_03912, MetaCyc_GIYE_3960_MONOMER, ECD_03726, ECD_03815, ECD_02739, ECD_00630, ECD_01923, ECD_03926, MetaCyc_GIYE_3974_MONOMER, MetaCyc_GIYE_696_MONOMER